Pathway: Biosynthesis of amino acids - Durio zibethinus (durian)
KEGG pathway dzi01230
Organism: Durio zibethinus (durian) (Eukaryotes > Plants > Eudicots > Mallow family)
Projected from a reference pathway through KEGG orthologs, so not all of it need apply to this organism.
Class: Pathway map

[Valine/isoleucine biosynthesis, pyruvate => valine / 2-oxobutanoate => isoleucine (module M00019, complete in this genome)]
Step 1: Pyruvate => (S)-2-Acetolactate. (S)-2-Acetolactate + CO2 <=> 2 Pyruvate (R00226, EC 2.2.1.6). Catalysed by acetolactate synthase I/II/III large subunit: 111279230, 111288306, 111302506, 111307744, 111307745; acetolactate synthase I/III small subunit: 111278013, 111307647.
Step 2: (S)-2-Acetolactate <=> 3-Hydroxy-3-methyl-2-oxobutanoic acid (R05071, EC 1.1.1.86). Catalysed by ketol-acid reductoisomerase: 111292296, 111299712, 111316797.
Step 3: 3-Hydroxy-3-methyl-2-oxobutanoic acid => (R)-2,3-Dihydroxy-3-methylbutanoate. (R)-2,3-Dihydroxy-3-methylbutanoate + NADP+ <=> 3-Hydroxy-3-methyl-2-oxobutanoic acid + NADPH + H+ (R04440, EC 1.1.1.86). Catalysed by ketol-acid reductoisomerase: 111292296, 111299712, 111316797.
  Alternative to steps 2-3: (S)-2-Acetolactate => (R)-2,3-Dihydroxy-3-methylbutanoate. (R)-2,3-Dihydroxy-3-methylbutanoate + NADP+ <=> (S)-2-Acetolactate + NADPH + H+ (R04439, EC 1.1.1.86). Catalysed by ketol-acid reductoisomerase: 111292296, 111299712, 111316797.
Step 4: (R)-2,3-Dihydroxy-3-methylbutanoate => 3-Methyl-2-oxobutanoic acid. (R)-2,3-Dihydroxy-3-methylbutanoate <=> 3-Methyl-2-oxobutanoic acid + H2O (R04441, EC 4.2.1.9). Catalysed by dihydroxy-acid dehydratase: 111279950, 111289110, 111307893.
Step 5: 3-Methyl-2-oxobutanoic acid <=> L-Valine. L-Valine + 2-Oxoglutarate <=> 3-Methyl-2-oxobutanoic acid + L-Glutamate (R01214, EC 2.6.1.42). Catalysed by branched-chain amino acid aminotransferase: 111298171, 111299918, 111308180, 111308626, 111312518, 111315482, 111317033.
Step 6: New starting compound: 2-Oxobutanoate => (S)-2-Aceto-2-hydroxybutanoate. Pyruvate + 2-Oxobutanoate <=> (S)-2-Aceto-2-hydroxybutanoate + CO2 (R08648, EC 2.2.1.6). Catalysed by acetolactate synthase I/II/III large subunit: 111279230, 111288306, 111302506, 111307744, 111307745; acetolactate synthase I/III small subunit: 111278013, 111307647.
Step 7: (S)-2-Aceto-2-hydroxybutanoate <=> (R)-3-Hydroxy-3-methyl-2-oxopentanoate (R05069, EC 1.1.1.86). Catalysed by ketol-acid reductoisomerase: 111292296, 111299712, 111316797.
Step 8: (R)-3-Hydroxy-3-methyl-2-oxopentanoate => (R)-2,3-Dihydroxy-3-methylpentanoate. (R)-2,3-Dihydroxy-3-methylpentanoate + NADP+ <=> (R)-3-Hydroxy-3-methyl-2-oxopentanoate + NADPH + H+ (R05068, EC 1.1.1.86). Catalysed by ketol-acid reductoisomerase: 111292296, 111299712, 111316797.
Step 9: (R)-2,3-Dihydroxy-3-methylpentanoate => (S)-3-Methyl-2-oxopentanoic acid. (R)-2,3-Dihydroxy-3-methylpentanoate <=> (S)-3-Methyl-2-oxopentanoic acid + H2O (R05070, EC 4.2.1.9). Catalysed by dihydroxy-acid dehydratase: 111279950, 111289110, 111307893.
Step 10: (S)-3-Methyl-2-oxopentanoic acid <=> L-Isoleucine. L-Isoleucine + 2-Oxoglutarate <=> (S)-3-Methyl-2-oxopentanoic acid + L-Glutamate (R02199, EC 2.6.1.42). Catalysed by branched-chain amino acid aminotransferase: 111298171, 111299918, 111308180, 111308626, 111312518, 111315482, 111317033.

[Lysine biosynthesis, DAP aminotransferase pathway, aspartate => lysine (module M00527, complete in this genome)]
Step 1: L-Aspartate => 4-Phospho-L-aspartate. ATP + L-Aspartate <=> ADP + 4-Phospho-L-aspartate (R00480, EC 2.7.2.4). Catalysed by aspartate kinase: 111292933, 111298465, 111315872; bifunctional aspartokinase / homoserine dehydrogenase 1: 111276807.
Step 2: 4-Phospho-L-aspartate => L-Aspartate 4-semialdehyde. L-Aspartate 4-semialdehyde + Orthophosphate + NADP+ <=> 4-Phospho-L-aspartate + NADPH + H+ (R02291, EC 1.2.1.11). Catalysed by aspartate-semialdehyde dehydrogenase: 111282954, 111317558.
Step 3: L-Aspartate 4-semialdehyde => (2S,4S)-4-Hydroxy-2,3,4,5-tetrahydrodipicolinate. L-Aspartate 4-semialdehyde + Pyruvate <=> (2S,4S)-4-Hydroxy-2,3,4,5-tetrahydrodipicolinate + H2O (R10147, EC 4.3.3.7). Catalysed by 4-hydroxy-tetrahydrodipicolinate synthase: DHDPS2 (111304634), 111313802.
Step 4: (2S,4S)-4-Hydroxy-2,3,4,5-tetrahydrodipicolinate => 2,3,4,5-Tetrahydrodipicolinate. 2,3,4,5-Tetrahydrodipicolinate + NAD+ + H2O <=> (2S,4S)-4-Hydroxy-2,3,4,5-tetrahydrodipicolinate + NADH + H+ (R04198, EC 1.17.1.8). Catalysed by 4-hydroxy-tetrahydrodipicolinate reductase: 111294032, 111311585. Alternatively: 2,3,4,5-Tetrahydrodipicolinate + NADP+ + H2O <=> (2S,4S)-4-Hydroxy-2,3,4,5-tetrahydrodipicolinate + NADPH + H+ (R04199, EC 1.17.1.8). Catalysed by 4-hydroxy-tetrahydrodipicolinate reductase: 111294032, 111311585.
Step 5: 2,3,4,5-Tetrahydrodipicolinate => LL-2,6-Diaminoheptanedioate. LL-2,6-Diaminoheptanedioate + 2-Oxoglutarate <=> 2,3,4,5-Tetrahydrodipicolinate + L-Glutamate + H2O (R07613, EC 2.6.1.83). Catalysed by LL-diaminopimelate aminotransferase: 111281466, 111281849, 111281937, 111308628, 111309124, 111312354.
Step 6: LL-2,6-Diaminoheptanedioate <=> meso-2,6-Diaminoheptanedioate (R02735, EC 5.1.1.7). Catalysed by diaminopimelate epimerase: 111311066.
Step 7: meso-2,6-Diaminoheptanedioate => L-Lysine. meso-2,6-Diaminoheptanedioate <=> L-Lysine + CO2 (R00451, EC 4.1.1.20). Catalysed by diaminopimelate decarboxylase: 111282814.

[Histidine biosynthesis, PRPP => histidine (module M00026, complete in this genome)]
Step 1: 5-Phospho-alpha-D-ribose 1-diphosphate => 1-(5-Phospho-D-ribosyl)-ATP. 1-(5-Phospho-D-ribosyl)-ATP + Diphosphate <=> ATP + 5-Phospho-alpha-D-ribose 1-diphosphate (R01071, EC 2.4.2.17). Catalysed by ATP phosphoribosyltransferase: 111282240, 111298186.
Step 2: 1-(5-Phospho-D-ribosyl)-ATP => Phosphoribosyl-AMP. 1-(5-Phospho-D-ribosyl)-ATP + H2O <=> Phosphoribosyl-AMP + Diphosphate (R04035, EC 3.6.1.31). Catalysed by phosphoribosyl-AMP cyclohydrolase / phosphoribosyl-ATP pyrophosphohydrolase: AT-IE (111311120).
Step 3: Phosphoribosyl-AMP => 5-(5-Phospho-D-ribosylaminoformimino)-1-(5-phosphoribosyl)-imidazole-4-carboxamide. Phosphoribosyl-AMP + H2O <=> 5-(5-Phospho-D-ribosylaminoformimino)-1-(5-phosphoribosyl)-imidazole-4-carboxamide (R04037, EC 3.5.4.19). Catalysed by phosphoribosyl-AMP cyclohydrolase / phosphoribosyl-ATP pyrophosphohydrolase: AT-IE.
Step 4: 5-(5-Phospho-D-ribosylaminoformimino)-1-(5-phosphoribosyl)-imidazole-4-carboxamide <=> N-(5'-Phospho-D-1'-ribulosylformimino)-5-amino-1-(5''-phospho-D-ribosyl)-4-imidazolecarboxamide (R04640, EC 5.3.1.16). Catalysed by phosphoribosylformimino-5-aminoimidazole carboxamide ribotide isomerase: 111298030, 111310982.
Step 5: N-(5'-Phospho-D-1'-ribulosylformimino)-5-amino-1-(5''-phospho-D-ribosyl)-4-imidazolecarboxamide => D-erythro-1-(Imidazol-4-yl)glycerol 3-phosphate. N-(5'-Phospho-D-1'-ribulosylformimino)-5-amino-1-(5''-phospho-D-ribosyl)-4-imidazolecarboxamide + L-Glutamine <=> D-erythro-1-(Imidazol-4-yl)glycerol 3-phosphate + 1-(5'-Phosphoribosyl)-5-amino-4-imidazolecarboxamide + L-Glutamate (R04558, EC 4.3.2.10). Catalysed by imidazole glycerol-phosphate synthase: 111291758, 111316641.
Step 6: D-erythro-1-(Imidazol-4-yl)glycerol 3-phosphate => 3-(Imidazol-4-yl)-2-oxopropyl phosphate. D-erythro-1-(Imidazol-4-yl)glycerol 3-phosphate <=> 3-(Imidazol-4-yl)-2-oxopropyl phosphate + H2O (R03457, EC 4.2.1.19). Catalysed by imidazoleglycerol-phosphate dehydratase: 111298507.
Step 7: 3-(Imidazol-4-yl)-2-oxopropyl phosphate => L-Histidinol phosphate. L-Histidinol phosphate + 2-Oxoglutarate <=> 3-(Imidazol-4-yl)-2-oxopropyl phosphate + L-Glutamate (R03243, EC 2.6.1.9). Catalysed by histidinol-phosphate aminotransferase: 111276728.
Step 8: L-Histidinol phosphate => L-Histidinol. L-Histidinol phosphate + H2O <=> L-Histidinol + Orthophosphate (R03013, EC 3.1.3.15). Catalysed by inositol-phosphate phosphatase / L-galactose 1-phosphate phosphatase / histidinol-phosphatase: IMPL2 (111297018).
Step 9: L-Histidinol => L-Histidinal. L-Histidinol + NAD+ <=> L-Histidinal + NADH + H+ (R03012, EC 1.1.1.23). Catalysed by histidinol dehydrogenase: 111278859, 111281189.
Step 10: L-Histidinal => L-Histidine. L-Histidinal + H2O + NAD+ <=> L-Histidine + NADH + H+ (R01163, EC 1.1.1.23). Catalysed by histidinol dehydrogenase: 111278859, 111281189.

[Methionine biosynthesis, aspartate => homoserine => methionine (module M00017, complete in this genome)]
Step 1: L-Aspartate => 4-Phospho-L-aspartate. Reaction R00480 (111292933, 111298465, 111315872, 111276807), as in step 1 of module M00527.
Step 2: 4-Phospho-L-aspartate => L-Aspartate 4-semialdehyde. Reaction R02291 (111282954, 111317558), as in step 2 of module M00527.
Step 3: L-Aspartate 4-semialdehyde => L-Homoserine. L-Homoserine + NAD+ <=> L-Aspartate 4-semialdehyde + NADH + H+ (R01773, EC 1.1.1.3). Catalysed by bifunctional aspartokinase / homoserine dehydrogenase 1: 111276807. Alternatively: L-Homoserine + NADP+ <=> L-Aspartate 4-semialdehyde + NADPH + H+ (R01775, EC 1.1.1.3). Catalysed by bifunctional aspartokinase / homoserine dehydrogenase 1: 111276807.
Step 4: L-Homoserine => O-Succinyl-L-homoserine. Reaction R01777. No gene is listed for this step.
Step 5: O-Succinyl-L-homoserine => L-Cystathionine. O-Succinyl-L-homoserine + L-Cysteine <=> L-Cystathionine + Succinate (R03260, EC 2.5.1.48). Catalysed by cystathionine gamma-synthase: 111292121, 111299630.
Step 6: From the product of step 3: L-Homoserine => O-Phospho-L-homoserine. ATP + L-Homoserine <=> ADP + O-Phospho-L-homoserine (R01771, EC 2.7.1.39). Catalysed by homoserine kinase: HSK (111294974).
Step 7: O-Phospho-L-homoserine => L-Cystathionine. O-Phospho-L-homoserine + L-Cysteine <=> L-Cystathionine + Orthophosphate (R13363, EC 2.5.1.160). Catalysed by plant cystathionine gamma-synthase: 111292121, 111299630.
Step 8: L-Cystathionine => L-Homocysteine. L-Cystathionine + H2O <=> L-Homocysteine + Ammonia + Pyruvate (R01286, EC 4.4.1.13). Catalysed by cysteine-S-conjugate beta-lyase: CBL (111311456).
Step 9: L-Homocysteine => L-Methionine. 5-Methyltetrahydropteroyltri-L-glutamate + L-Homocysteine <=> Tetrahydropteroyltri-L-glutamate + L-Methionine (R04405, EC 2.1.1.14). Catalysed by 5-methyltetrahydropteroyltriglutamate--homocysteine methyltransferase: 111277019, 111285002, 111293792, 111295901.

[Shikimate pathway, phosphoenolpyruvate + erythrose-4P => chorismate (module M00022, complete in this genome)]
Step 1: Phosphoenolpyruvate + D-Erythrose 4-phosphate => 2-Dehydro-3-deoxy-D-arabino-heptonate 7-phosphate. Phosphoenolpyruvate + D-Erythrose 4-phosphate + H2O <=> 2-Dehydro-3-deoxy-D-arabino-heptonate 7-phosphate + Orthophosphate (R01826, EC 2.5.1.54). Catalysed by 3-deoxy-7-phosphoheptulonate synthase: 111283579, 111290685, 111305090, 111312407, 111314940.
Step 2: 2-Dehydro-3-deoxy-D-arabino-heptonate 7-phosphate => 3-Dehydroquinate. 2-Dehydro-3-deoxy-D-arabino-heptonate 7-phosphate <=> 3-Dehydroquinate + Orthophosphate (R03083, EC 4.2.3.4). Catalysed by 3-dehydroquinate synthase: 111292245.
Step 3: 3-Dehydroquinate => 3-Dehydroshikimate. 3-Dehydroquinate <=> 3-Dehydroshikimate + H2O (R03084, EC 4.2.1.10). Catalysed by 3-dehydroquinate dehydratase / shikimate dehydrogenase: 111280103, 111295533, 111295988, 111296929, 111297983, 111305144, 111307162.
Step 4: 3-Dehydroshikimate => Shikimate. Shikimate + NADP+ <=> 3-Dehydroshikimate + NADPH + H+ (R02413, EC 1.1.1.25). Catalysed by 3-dehydroquinate dehydratase / shikimate dehydrogenase: 111280103, 111295533, 111295988, 111296929, 111297983, 111305144, 111307162.
Step 5: Shikimate => Shikimate 3-phosphate. ATP + Shikimate <=> ADP + Shikimate 3-phosphate (R02412, EC 2.7.1.71). Catalysed by shikimate kinase: 111293095, 111316393, 111316922.
Step 6: Shikimate 3-phosphate => 5-O-(1-Carboxyvinyl)-3-phosphoshikimate. Phosphoenolpyruvate + Shikimate 3-phosphate <=> Orthophosphate + 5-O-(1-Carboxyvinyl)-3-phosphoshikimate (R03460, EC 2.5.1.19). Catalysed by 3-phosphoshikimate 1-carboxyvinyltransferase: 111304608, 111304609, 111313782.
Step 7: 5-O-(1-Carboxyvinyl)-3-phosphoshikimate => Chorismate. 5-O-(1-Carboxyvinyl)-3-phosphoshikimate <=> Chorismate + Orthophosphate (R01714, EC 4.2.3.5). Catalysed by chorismate synthase: 111297021, 111310304.

[Tryptophan biosynthesis, chorismate => tryptophan (module M00023, complete in this genome)]
Step 1: Chorismate => Anthranilate. Chorismate + Ammonia <=> Anthranilate + Pyruvate + H2O (R00985, EC 4.1.3.27). Catalysed by anthranilate synthase component I: 111284654, 111301329, 111310133; anthranilate synthase component II: 111282821, 111288372. Alternatively: Chorismate + L-Glutamine <=> Anthranilate + Pyruvate + L-Glutamate (R00986, EC 4.1.3.27). Catalysed by anthranilate synthase component I: 111284654, 111301329, 111310133; anthranilate synthase component II: 111282821, 111288372.
Step 2: Anthranilate => N-(5-Phospho-D-ribosyl)anthranilate. N-(5-Phospho-D-ribosyl)anthranilate + Diphosphate <=> Anthranilate + 5-Phospho-alpha-D-ribose 1-diphosphate (R01073, EC 2.4.2.18). Catalysed by anthranilate phosphoribosyltransferase: 111289896, 111290255.
Step 3: N-(5-Phospho-D-ribosyl)anthranilate <=> 1-(2-Carboxyphenylamino)-1-deoxy-D-ribulose 5-phosphate (R03509, EC 5.3.1.24). Catalysed by phosphoribosylanthranilate isomerase: 111294044.
Step 4: 1-(2-Carboxyphenylamino)-1-deoxy-D-ribulose 5-phosphate => Indoleglycerol phosphate. 1-(2-Carboxyphenylamino)-1-deoxy-D-ribulose 5-phosphate <=> Indoleglycerol phosphate + CO2 + H2O (R03508, EC 4.1.1.48). Catalysed by indole-3-glycerol phosphate synthase: 111305533.
Step 5: Indoleglycerol phosphate => L-Tryptophan. L-Serine + Indoleglycerol phosphate <=> L-Tryptophan + D-Glyceraldehyde 3-phosphate + H2O (R02722, EC 4.2.1.20). Catalysed by tryptophan synthase alpha chain: 111306105; tryptophan synthase beta chain: 111275699, 111281337, 111287933; tryptophan synthase beta chain: TSBTYPE2 (111313623).

[Ornithine biosynthesis, glutamate => ornithine (module M00028, complete in this genome)]
Step 1: L-Glutamate => N-Acetyl-L-glutamate. Acetyl-CoA + L-Glutamate <=> CoA + N-Acetyl-L-glutamate (R00259, EC 2.3.1.1). Catalysed by glutamate N-acetyltransferase / amino-acid N-acetyltransferase: 111293610; amino-acid N-acetyltransferase: 111291748, 111317048.
Step 2: N-Acetyl-L-glutamate => N-Acetyl-L-glutamate 5-phosphate. ATP + N-Acetyl-L-glutamate <=> ADP + N-Acetyl-L-glutamate 5-phosphate (R02649, EC 2.7.2.8). Catalysed by acetylglutamate kinase: 111276790, 111315725.
Step 3: N-Acetyl-L-glutamate 5-phosphate => N-Acetyl-L-glutamate 5-semialdehyde. N-Acetyl-L-glutamate 5-semialdehyde + Orthophosphate + NADP+ <=> N-Acetyl-L-glutamate 5-phosphate + NADPH + H+ (R03443, EC 1.2.1.38). Catalysed by N-acetyl-gamma-glutamyl-phosphate reductase: 111282684.
Step 4: N-Acetyl-L-glutamate 5-semialdehyde => N-Acetylornithine. N-Acetylornithine + 2-Oxoglutarate <=> N-Acetyl-L-glutamate 5-semialdehyde + L-Glutamate (R02283, EC 2.6.1.11). Catalysed by acetylornithine aminotransferase: 111274402, 111278795.
Step 5: N-Acetylornithine => L-Ornithine. N-Acetylornithine + H2O <=> Acetate + L-Ornithine (R00669, EC 3.5.1.14, 3.5.1.16). Catalysed by acetylornithine deacetylase: 111289449, 111304759; aminoacylase: 111282920, 111315623. Alternatively: N-Acetylornithine + L-Glutamate <=> L-Ornithine + N-Acetyl-L-glutamate (R02282, EC 2.3.1.35). Catalysed by glutamate N-acetyltransferase / amino-acid N-acetyltransferase: 111293610.

[Glycolysis, core module involving three-carbon compounds (module M00002, complete in this genome)]
Step 1: Glycerone phosphate <=> D-Glyceraldehyde 3-phosphate. D-Glyceraldehyde 3-phosphate <=> Glycerone phosphate (R01015, EC 5.3.1.1). Catalysed by triosephosphate isomerase (TIM): 111296416, 111297660, 111302154, 111304330, 111308772, TPI (111310206).
Step 2: D-Glyceraldehyde 3-phosphate <=> 3-Phospho-D-glyceroyl phosphate. D-Glyceraldehyde 3-phosphate + Orthophosphate + NAD+ <=> 3-Phospho-D-glyceroyl phosphate + NADH + H+ (R01061, EC 1.2.1.12). Catalysed by glyceraldehyde 3-phosphate dehydrogenase (phosphorylating): 111287013, 111287673, 111291033, 111291720, 111298942, 111299537, 111316372, 111317966.
Step 3: 3-Phospho-D-glyceroyl phosphate <=> 3-Phospho-D-glycerate. ATP + 3-Phospho-D-glycerate <=> ADP + 3-Phospho-D-glyceroyl phosphate (R01512, EC 2.7.2.3). Catalysed by phosphoglycerate kinase: 111276072, 111276073, 111298931, 111298932, 111300181, 111302866, 111311824.
Step 4: 3-Phospho-D-glycerate <=> 2-Phospho-D-glycerate. 2-Phospho-D-glycerate <=> 3-Phospho-D-glycerate (R01518, EC 5.4.2.11, 5.4.2.12). Catalysed by 2,3-bisphosphoglycerate-dependent phosphoglycerate mutase: 111312365, 111315590; 2,3-bisphosphoglycerate-independent phosphoglycerate mutase: 111279593, 111307714; 2,3-bisphosphoglycerate-dependent phosphoglycerate mutase: 111292391, 111299999, 111317122.
Step 5: 2-Phospho-D-glycerate <=> Phosphoenolpyruvate. 2-Phospho-D-glycerate <=> Phosphoenolpyruvate + H2O (R00658, EC 4.2.1.11). Catalysed by enolase 1/2/3: 111285314, ENO1 (111289713), 111290728, 111296671, 111302132, 111311761.
Step 6: Phosphoenolpyruvate => Pyruvate. ATP + Pyruvate <=> ADP + Phosphoenolpyruvate (R00200, EC 2.7.1.40). Catalysed by pyruvate kinase: PKP3 (111276462), 111277075, PKP-ALPHA (111279771), 111282081, 111283479, 111289869, 111289913, 111294602, 111295091, 111295673, 111296061, 111296470, 111296610, 111301797, 111302802, 111306673, 111309033, 111309182, 111309601, 111310379, 111311768.

[Pentose phosphate pathway, non-oxidative phase, fructose-6P => ribose-5P (module M00007, complete in this genome)]
Step 1: D-Fructose 6-phosphate + D-Glyceraldehyde 3-phosphate <=> D-Erythrose 4-phosphate + D-Xylulose 5-phosphate (R01067, EC 2.2.1.1). Catalysed by transketolase: 111304606, 111313781.
Step 2: D-Erythrose 4-phosphate + D-Fructose 6-phosphate <=> Sedoheptulose 7-phosphate + D-Glyceraldehyde 3-phosphate. Sedoheptulose 7-phosphate + D-Glyceraldehyde 3-phosphate <=> D-Erythrose 4-phosphate + D-Fructose 6-phosphate (R08575, EC 2.2.1.2). Catalysed by transaldolase: 111277319, 111289761, 111290761, 111309323.
Step 3: Sedoheptulose 7-phosphate + D-Glyceraldehyde 3-phosphate <=> D-Ribose 5-phosphate + D-Xylulose 5-phosphate (R01641, EC 2.2.1.1). Catalysed by transketolase: 111304606, 111313781.
Step 4: D-Xylulose 5-phosphate <=> D-Ribulose 5-phosphate. D-Ribulose 5-phosphate <=> D-Xylulose 5-phosphate (R01529, EC 5.1.3.1). Catalysed by ribulose-phosphate 3-epimerase: 111283799, RPE (111289586), 111292565, 111299529, 111312586.
Step 5: D-Ribulose 5-phosphate <=> D-Ribose 5-phosphate. D-Ribose 5-phosphate <=> D-Ribulose 5-phosphate (R01056, EC 5.3.1.6). Catalysed by ribose 5-phosphate isomerase A: 111274101, 111277194, 111281975, 111287329, 111295821, 111318027.

[Citrate cycle, first carbon oxidation, oxaloacetate => 2-oxoglutarate (module M00010, complete in this genome)]
Step 1: Oxaloacetate + Acetyl-CoA => Citrate. Citrate + CoA <=> Acetyl-CoA + H2O + Oxaloacetate (R00351, EC 2.3.3.1). Catalysed by citrate synthase: 111286249, 111291865.
Step 2: Citrate => Isocitrate. Citrate <=> cis-Aconitate + H2O (R01325, EC 4.2.1.3). Catalysed by aconitate hydratase: 111275671, 111281778, 111287281, 111289097, 111291741, 111317268, 111318192. Then: Isocitrate <=> cis-Aconitate + H2O (R01900, EC 4.2.1.3). Catalysed by aconitate hydratase: 111275671, 111281778, 111287281, 111289097, 111291741, 111317268, 111318192. Alternatively: Citrate <=> Isocitrate (R01324, EC 4.2.1.3). Catalysed by aconitate hydratase: 111275671, 111281778, 111287281, 111289097, 111291741, 111317268, 111318192.
Step 3: Isocitrate => 2-Oxoglutarate. Isocitrate + NADP+ <=> Oxalosuccinate + NADPH + H+ (R01899, EC 1.1.1.42). Catalysed by isocitrate dehydrogenase: 111276095, 111293179, CICDH (111305810), 111316629. Then: Oxalosuccinate <=> 2-Oxoglutarate + CO2 (R00268, EC 1.1.1.42). Catalysed by isocitrate dehydrogenase: 111276095, 111293179, CICDH, 111316629. Alternatively: Isocitrate + NADP+ <=> 2-Oxoglutarate + CO2 + NADPH + H+ (R00267, EC 1.1.1.42). Catalysed by isocitrate dehydrogenase: 111276095, 111293179, CICDH, 111316629. Alternatively: Isocitrate + NAD+ <=> 2-Oxoglutarate + CO2 + NADH + H+ (R00709, EC 1.1.1.41). Catalysed by isocitrate dehydrogenase (NAD+): 111282744, 111292400, 111293941, 111297258, 111298126, 111300142, 111311839.

[Phenylalanine biosynthesis, chorismate => arogenate => phenylalanine (module M00910, complete in this genome)]
Step 1: Chorismate <=> Prephenate (R01715, EC 5.4.99.5). Catalysed by chorismate mutase: CM2 (111286253), 111288173, 111293069, CM3 (111317599).
Step 2: Prephenate => L-Arogenate. Oxaloacetate + L-Arogenate <=> L-Aspartate + Prephenate (R01731, EC 2.6.1.78). Catalysed by bifunctional aspartate aminotransferase and glutamate/aspartate-prephenate aminotransferase: 111291853, 111316949. Alternatively: L-Arogenate + 2-Oxoglutarate <=> Prephenate + L-Glutamate (R07276, EC 2.6.1.79). Catalysed by bifunctional aspartate aminotransferase and glutamate/aspartate-prephenate aminotransferase: 111291853, 111316949.
Step 3: L-Arogenate => L-Phenylalanine. L-Arogenate <=> L-Phenylalanine + H2O + CO2 (R00691, EC 4.2.1.51, 4.2.1.91). Catalysed by arogenate/prephenate dehydratase: 111275203, 111282625, 111285535, 111285940, 111301220, 111302105, 111303774.

[Serine biosynthesis, glycerate-3P => serine (module M00020, complete in this genome)]
Step 1: 3-Phospho-D-glycerate <=> 3-Phosphonooxypyruvate. 3-Phospho-D-glycerate + NAD+ <=> 3-Phosphonooxypyruvate + NADH + H+ (R01513, EC 1.1.1.95). Catalysed by D-3-phosphoglycerate dehydrogenase / 2-oxoglutarate reductase: 111282264, 111298698, 111308977, 111314862.
Step 2: 3-Phosphonooxypyruvate <=> O-Phospho-L-serine. O-Phospho-L-serine + 2-Oxoglutarate <=> 3-Phosphonooxypyruvate + L-Glutamate (R04173, EC 2.6.1.52). Catalysed by phosphoserine aminotransferase: 111293490, 111317280.
Step 3: O-Phospho-L-serine => L-Serine. O-Phospho-L-serine + H2O <=> L-Serine + Orthophosphate (R00582, EC 3.1.3.3). Catalysed by phosphoserine phosphatase: 111289798, 111312824.

[Proline biosynthesis, glutamate => proline (module M00015, complete in this genome)]
Step 1: L-Glutamate => L-Glutamyl 5-phosphate. ATP + L-Glutamate <=> ADP + L-Glutamyl 5-phosphate (R00239, EC 2.7.2.11). Catalysed by delta-1-pyrroline-5-carboxylate synthetase: 111296119, 111310174, 111311098.
Step 2: L-Glutamyl 5-phosphate => L-Glutamate 5-semialdehyde. L-Glutamate 5-semialdehyde + Orthophosphate + NADP+ <=> L-Glutamyl 5-phosphate + NADPH + H+ (R03313, EC 1.2.1.41). Catalysed by delta-1-pyrroline-5-carboxylate synthetase: 111296119, 111310174, 111311098.
Step 3: L-Glutamate 5-semialdehyde => (S)-1-Pyrroline-5-carboxylate. L-Glutamate 5-semialdehyde <=> (S)-1-Pyrroline-5-carboxylate + H2O (R03314). Non-enzymatic.
Step 4: (S)-1-Pyrroline-5-carboxylate => L-Proline. L-Proline + NADP+ <=> (S)-1-Pyrroline-5-carboxylate + NADPH + H+ (R01251, EC 1.5.1.2). Catalysed by pyrroline-5-carboxylate reductase: 111309373, P5CR (111311468).

[Arginine biosynthesis, ornithine => arginine (module M00844, complete in this genome)]
Step 1: Carbamoyl phosphate + L-Ornithine => L-Citrulline. Carbamoyl phosphate + L-Ornithine <=> Orthophosphate + L-Citrulline (R01398, EC 2.1.3.3). Catalysed by ornithine carbamoyltransferase: 111312735.
Step 2: L-Citrulline + L-Aspartate => N-(L-Arginino)succinate. ATP + L-Citrulline + L-Aspartate <=> AMP + Diphosphate + N-(L-Arginino)succinate (R01954, EC 6.3.4.5). Catalysed by argininosuccinate synthase: 111284896, 111290326, 111303792.
Step 3: N-(L-Arginino)succinate => L-Arginine + Fumarate. N-(L-Arginino)succinate <=> Fumarate + L-Arginine (R01086, EC 4.3.2.1). Catalysed by argininosuccinate lyase: 111312456.

[Cysteine biosynthesis, serine => cysteine (module M00021, complete in this genome)]
Step 1: L-Serine => O-Acetyl-L-serine. L-Serine + Acetyl-CoA <=> O-Acetyl-L-serine + CoA (R00586, EC 2.3.1.30). Catalysed by serine O-acetyltransferase: SERAT2;1 (111275602), SERAT1;1 (111286201), SERAT3;2 (111293077).
Step 2: O-Acetyl-L-serine + Hydrogen sulfide => L-Cysteine. O-Acetyl-L-serine + Hydrogen sulfide <=> L-Cysteine + Acetate (R00897, EC 2.5.1.47). Catalysed by cysteine synthase: 111275591, 111277215, 111279271, 111287519, 111295316, 111295318, 111307678; L-3-cyanoalanine synthase/ cysteine synthase: CYSC1 (111304748).

[Phenylalanine biosynthesis, chorismate => phenylpyruvate => phenylalanine (module M00024, partly present)]
Step 1: Chorismate => Prephenate. Reaction R01715 (CM2, 111288173, 111293069, CM3), as in step 1 of module M00910.
Step 2: Prephenate => Phenylpyruvate. Prephenate <=> Phenylpyruvate + H2O + CO2 (R01373, EC 4.2.1.51, 4.2.1.91). Catalysed by arogenate/prephenate dehydratase: 111275203, 111282625, 111285535, 111285940, 111301220, 111302105, 111303774.
Step 3: Phenylpyruvate => L-Phenylalanine. L-Phenylalanine + 2-Oxoglutarate <=> Phenylpyruvate + L-Glutamate (R00694, EC 2.6.1.1, 2.6.1.9). Catalysed by aspartate aminotransferase, chloroplastic: ASP5 (111286229), 111302861; histidinol-phosphate aminotransferase: 111276728; aspartate aminotransferase, cytoplasmic: 111284590, 111299111, 111302930, 111302931, 111303202, 111309580; aspartate aminotransferase, mitochondrial: 111299691, 111307634; bifunctional aspartate aminotransferase and glutamate/aspartate-prephenate aminotransferase: 111291853, 111316949.

[Isoleucine biosynthesis, pyruvate => 2-oxobutanoate (module M00535, partly present)]
Step 1: Pyruvate => (R)-2-Methylmalate. Reaction R07399. No gene is listed for this step.
Step 2: (R)-2-Methylmalate => 2-Methylmaleate. (R)-2-Methylmalate <=> 2-Methylmaleate + H2O (R03896, EC 4.2.1.35). Catalysed by 3-isopropylmalate/(R)-2-methylmalate dehydratase large subunit: 111280182, 111306761, 111306762; 3-isopropylmalate/(R)-2-methylmalate dehydratase small subunit: 111282790, 111294703.
Step 3: 2-Methylmaleate => D-erythro-3-Methylmalate. 2-Methylmaleate + H2O <=> D-erythro-3-Methylmalate (R03898, EC 4.2.1.35). Catalysed by 3-isopropylmalate/(R)-2-methylmalate dehydratase large subunit: 111280182, 111306761, 111306762; 3-isopropylmalate/(R)-2-methylmalate dehydratase small subunit: 111282790, 111294703.
Step 4: D-erythro-3-Methylmalate => 2-Oxobutanoate. 2-Oxobutanoate + CO2 + NADH + H+ <=> D-erythro-3-Methylmalate + NAD+ (R00994, EC 1.1.1.85). Catalysed by 3-isopropylmalate dehydrogenase: 111274405.

[Further reactions]
  N-Acetyl-L-citrulline => L-Citrulline. N-Acetyl-L-citrulline + H2O <=> Acetate + L-Citrulline (R09107, EC 3.5.1.16). Catalysed by acetylornithine deacetylase: 111289449, 111304759.
  L-Threonine => 2-Oxobutanoate. L-Threonine <=> 2-Oxobutanoate + Ammonia (R00996, EC 4.3.1.19). Catalysed by threonine dehydratase: 111295903, 111311778.
  L-Methionine => S-Adenosyl-L-methionine. Orthophosphate + Diphosphate + S-Adenosyl-L-methionine <=> ATP + L-Methionine + H2O (R00177, EC 2.5.1.6). Catalysed by S-adenosylmethionine synthetase: 111279193, 111279927, 111293717, 111296236, SAM-2 (111304951), 111306978, 111311025, 111314036.
  L-Arginine => L-Ornithine + Urea. L-Arginine + H2O <=> L-Ornithine + Urea (R00551, EC 3.5.3.1). Catalysed by arginase: 111276787, 111287447.
  O-Phospho-L-homoserine => L-Threonine. O-Phospho-L-homoserine + H2O <=> L-Threonine + Orthophosphate (R01466, EC 4.2.3.1). Catalysed by threonine synthase: 111274666, 111285020, 111299173.
  D-Fructose 6-phosphate <=> D-Fructose 1,6-bisphosphate. ATP + D-Fructose 6-phosphate <=> ADP + D-Fructose 1,6-bisphosphate (R00756, EC 2.7.1.11). Catalysed by 6-phosphofructokinase 1: 111274579, 111280804, 111285266, 111286103, PFK4 (111289246), PFK5 (111292372), 111302959, 111303143, 111316139.
  D-Fructose 1,6-bisphosphate <=> D-Glyceraldehyde 3-phosphate. D-Fructose 1,6-bisphosphate <=> Glycerone phosphate + D-Glyceraldehyde 3-phosphate (R01068, EC 4.1.2.13). Catalysed by fructose-bisphosphate aldolase, class I: 111275549, 111282534, PDE345 (111287586), 111293901, 111296137, 111297280, 111300085, 111308813, 111311753.
  3-(4-Hydroxyphenyl)pyruvate => L-Tyrosine. L-Tyrosine + 2-Oxoglutarate <=> 3-(4-Hydroxyphenyl)pyruvate + L-Glutamate (R00734, EC 2.6.1.1, 2.6.1.9). Catalysed by aspartate aminotransferase, chloroplastic: ASP5, 111302861; histidinol-phosphate aminotransferase: 111276728; aspartate aminotransferase, cytoplasmic: 111284590, 111299111, 111302930, 111302931, 111303202, 111309580; aspartate aminotransferase, mitochondrial: 111299691, 111307634; bifunctional aspartate aminotransferase and glutamate/aspartate-prephenate aminotransferase: 111291853, 111316949.
  L-Arogenate => L-Tyrosine. L-Arogenate + NADP+ <=> L-Tyrosine + CO2 + NADPH + H+ (R00733, EC 1.3.1.78). Catalysed by arogenate dehydrogenase (NADP+), plant: 111274419, 111284814, 111285339.
  D-Ribose 5-phosphate => 5-Phospho-alpha-D-ribose 1-diphosphate. ATP + D-Ribose 5-phosphate <=> AMP + 5-Phospho-alpha-D-ribose 1-diphosphate (R01049, EC 2.7.6.1). Catalysed by ribose-phosphate pyrophosphokinase: 111276590, 111290821, 111293957, 111304886.
  3-Methyl-2-oxobutanoic acid => alpha-Isopropylmalate. alpha-Isopropylmalate + CoA <=> Acetyl-CoA + 3-Methyl-2-oxobutanoic acid + H2O (R01213, EC 2.3.3.13). Catalysed by 2-isopropylmalate synthase: 111279696, 111289100, 111307785.
  alpha-Isopropylmalate => (2R,3S)-3-Isopropylmalate. (2R,3S)-3-Isopropylmalate <=> alpha-Isopropylmalate (R10170, EC 4.2.1.33). Catalysed by 3-isopropylmalate/(R)-2-methylmalate dehydratase large subunit: 111280182, 111306761, 111306762; 3-isopropylmalate/(R)-2-methylmalate dehydratase small subunit: 111282790, 111294703.
  (2R,3S)-3-Isopropylmalate => 4-Methyl-2-oxopentanoate. (2R,3S)-3-Isopropylmalate + NAD+ <=> 4-Methyl-2-oxopentanoate + CO2 + NADH + H+ (R10052, EC 1.1.1.85). Catalysed by 3-isopropylmalate dehydrogenase: 111274405.
  L-Aspartate <=> Oxaloacetate. L-Aspartate + 2-Oxoglutarate <=> Oxaloacetate + L-Glutamate (R00355, EC 2.6.1.1). Catalysed by aspartate aminotransferase, chloroplastic: ASP5, 111302861; aspartate aminotransferase, cytoplasmic: 111284590, 111299111, 111302930, 111302931, 111303202, 111309580; aspartate aminotransferase, mitochondrial: 111299691, 111307634.
  L-Aspartate => L-Asparagine. ATP + L-Aspartate + L-Glutamine + H2O <=> AMP + Diphosphate + L-Asparagine + L-Glutamate (R00578, EC 6.3.5.4). Catalysed by asparagine synthase (glutamine-hydrolysing): 111284909, 111291777, 111301318, 111303745.
  L-Glutamate => L-Glutamine. ATP + L-Glutamate + Ammonia <=> ADP + Orthophosphate + L-Glutamine (R00253, EC 6.3.1.2). Catalysed by glutamine synthetase: 111282023, 111294234, 111306335, GS2 (111307303), 111309228, 111313621, 111317103.
  L-Threonine <=> Glycine. L-Threonine <=> Glycine + Acetaldehyde (R00751, EC 4.1.2.48). Catalysed by threonine aldolase: THA1 (111277127), 111297207.
  Glycine <=> L-Serine. 5,10-Methylenetetrahydrofolate + Glycine + H2O <=> Tetrahydrofolate + L-Serine (R00945, EC 2.1.2.1). Catalysed by glycine hydroxymethyltransferase: 111282320, 111286330, 111287915, 111299283, 111300697, 111307834, 111308882, SHM7 (111312345), 111312483, 111314917, 111315601, 111316157.
  L-Serine => Pyruvate. L-Serine <=> Pyruvate + Ammonia (R00220, EC 4.3.1.19). Catalysed by threonine dehydratase: 111295903, 111311778.
  2-Oxoglutarate <=> L-Glutamate. L-Alanine + 2-Oxoglutarate <=> Pyruvate + L-Glutamate (R00258, EC 2.6.1.2). Catalysed by alanine transaminase: 111274747, 111281371, 111281372; glutamate--glyoxylate aminotransferase: 111287321, AOAT2 (111317434).
  (S)-1-Pyrroline-5-carboxylate => L-Proline. L-Proline + NAD+ <=> (S)-1-Pyrroline-5-carboxylate + NADH + H+ (R01248, EC 1.5.1.2). Catalysed by pyrroline-5-carboxylate reductase: 111309373, P5CR.
  O-Phospho-L-serine => L-Cysteine. O-Phospho-L-serine + Hydrogen sulfide <=> L-Cysteine + Orthophosphate (R07274, EC 2.5.1.47). Catalysed by cysteine synthase: 111275591, 111277215, 111279271, 111287519, 111295316, 111295318, 111307678.
  O-Acetyl-L-serine => S-Sulfo-L-cysteine. O-Acetyl-L-serine + Thiosulfate <=> S-Sulfo-L-cysteine + Acetate (R03132, EC 2.5.1.144). Catalysed by S-sulfo-L-cysteine synthase (O-acetyl-L-serine-dependent): 111276993, 111294222.
  L-Histidinol => L-Histidine. L-Histidinol + 2 NAD+ + H2O <=> L-Histidine + 2 NADH + 2 H+ (R01158, EC 1.1.1.23). Catalysed by histidinol dehydrogenase: 111278859, 111281189.
  L-Leucine <=> 4-Methyl-2-oxopentanoate. L-Leucine + 2-Oxoglutarate <=> 4-Methyl-2-oxopentanoate + L-Glutamate (R01090, EC 2.6.1.42). Catalysed by branched-chain amino acid aminotransferase: 111298171, 111299918, 111308180, 111308626, 111312518, 111315482, 111317033.

[Other genes on the map]
  111280486: glutamate synthase 1 [NADH], chloroplastic-like isoform X1 [K00264; EC 1.4.1.14]
  GLT1 (111289287): glutamate synthase 1 [NADH], chloroplastic isoform X1 [K00264; EC 1.4.1.14]
  111309227: glutamate synthase 1 [NADH], chloroplastic-like isoform X1 [K00264; EC 1.4.1.14]

[Modules complete in this genome]
  Lysine biosynthesis, DAP aminotransferase pathway, aspartate => lysine (M00527)
  Valine/isoleucine biosynthesis, pyruvate => valine / 2-oxobutanoate => isoleucine (M00019)
  Serine biosynthesis, glycerate-3P => serine (M00020)
  Cysteine biosynthesis, serine => cysteine (M00021)
  Shikimate pathway, phosphoenolpyruvate + erythrose-4P => chorismate (M00022)
  Tryptophan biosynthesis, chorismate => tryptophan (M00023)
  Histidine biosynthesis, PRPP => histidine (M00026)
  Ornithine biosynthesis, glutamate => ornithine (M00028)
  Tyrosine biosynthesis, chorismate => arogenate => tyrosine (M00040)
  Citrate cycle, first carbon oxidation, oxaloacetate => 2-oxoglutarate (M00010)
  Glycolysis, core module involving three-carbon compounds (M00002)
  PRPP biosynthesis, ribose-5P => PRPP (M00005)
  Pentose phosphate pathway, non-oxidative phase, fructose-6P => ribose-5P (M00007)
  Proline biosynthesis, glutamate => proline (M00015)
  Methionine biosynthesis, aspartate => homoserine => methionine (M00017)
  Threonine biosynthesis, aspartate => homoserine => threonine (M00018)
  Isoleucine biosynthesis, threonine => 2-oxobutanoate => isoleucine (M00570)
  Leucine biosynthesis, 2-oxoisovalerate => 2-oxoisocaproate (M00432)
  Arginine biosynthesis, ornithine => arginine (M00844)
  Phenylalanine biosynthesis, chorismate => arogenate => phenylalanine (M00910)
